C5-Branched dibasic acid metabolism in Natronobacterium gregoryi (strain ATCC 43098 / CCM 3738 / NCIMB 2189 / SP2)
Subsystem of Path2Models BMID000000142091, a genome-scale metabolic model of Natronobacterium gregoryi (strain ATCC 43098 / CCM 3738 / NCIMB 2189 / SP2). It holds 6 reactions and 11 genes.
The model assigns no subsystems; reactions are grouped by the KEGG pathway of their KEGG reaction, so a group may be only a fragment of its pathway. Arrows are two-way because the pipeline did not curate directions.

1. R03898, EC 4.2.1.35
   H2O + citraconate(2-) ⇌ D-erythro-3-methylmalate(2-)  (intracellular)
   Genes: leuC or leuD
   KEGG R03898

2. (2R,3S)-3-methylmalate:NAD+ oxidoreductase, EC 1.1.1.85, 1.1.1.n5
   NADH(2-) + CO(2) + 2-oxobutanoate ⇌ D-erythro-3-methylmalate(2-) + NAD(+)  (intracellular)
   Genes: NATGR_RS00405
   KEGG R00994

3. (R)-2-Methylmalate hydro-lyase, EC 4.2.1.35
   H2O + citraconate(2-) ⇌ D-citramalate(2-)  (intracellular)
   Genes: leuC or leuD
   KEGG R03896

4. pyruvate:pyruvate acetaldehydetransferase (decarboxylating), EC 2.2.1.6, 4.1.3.18
   H(+) + 2 pyruvate ⇌ CO(2) + 2-acetyllactate  (intracellular)
   Genes: ilvB or ilvN or NATGR_RS04335 or NATGR_RS06055
   KEGG R00006, R00226

5. L-threo-3-Methylaspartate ammonia-lyase, EC 4.3.1.2
   mesaconate + NH4(+) ⇌ threo-3-methyl-L-aspartate(1-)  (intracellular)
   Genes: NATGR_RS10665 or NATGR_RS16455
   KEGG R03696

6. Itaconate:CoA ligase (ADP-forming), EC 6.2.1.5
   CoA + itaconate(2-) + ATP ⇌ itaconyl-CoA(5-) + ADP + phosphate  (intracellular)
   Genes: sucD or sucC
   KEGG R02404

Genes: leuC, leuD, NATGR_RS00405, ilvB, ilvN, NATGR_RS04335, NATGR_RS06055, NATGR_RS10665, NATGR_RS16455, sucD, sucC